Fatty acid metabolism - Halomicrobium sp. ZPS1
KEGG pathway hazp01212
Organism: Halomicrobium sp. ZPS1 (Prokaryotes > Archaea > Methanobacteriota > Halomicrobium)
Genes are placed on KEGG's reference pathway by orthology. The organism may not use every step.
Only part of this genome's gene assignments is listed here.
Class: Pathway map

Reactions
* Acetoacetyl-[acp] => (3R)-3-Hydroxybutanoyl-[acyl-carrier protein]. (3R)-3-Hydroxybutanoyl-[acyl-carrier protein] + NADP+ <=> Acetoacetyl-[acp] + NADPH + H+ (R04533, EC 1.1.1.100). Catalysed by 3-oxoacyl-[acyl-carrier protein] reductase: GBQ70_08270.
* 3-Oxohexanoyl-[acp] => (3R)-3-Hydroxyhexanoyl-[acyl-carrier protein]. (3R)-3-Hydroxyhexanoyl-[acyl-carrier protein] + NADP+ <=> 3-Oxohexanoyl-[acp] + NADPH + H+ (R04953, EC 1.1.1.100). Catalysed by 3-oxoacyl-[acyl-carrier protein] reductase: GBQ70_08270.
* 3-Oxooctanoyl-[acp] => (3R)-3-Hydroxyoctanoyl-[acyl-carrier protein]. (3R)-3-Hydroxyoctanoyl-[acyl-carrier protein] + NADP+ <=> 3-Oxooctanoyl-[acp] + NADPH + H+ (R04536, EC 1.1.1.100). Catalysed by 3-oxoacyl-[acyl-carrier protein] reductase: GBQ70_08270.
* 3-Oxodecanoyl-[acp] => (3R)-3-Hydroxydecanoyl-[acyl-carrier protein]. (3R)-3-Hydroxydecanoyl-[acyl-carrier protein] + NADP+ <=> 3-Oxodecanoyl-[acp] + NADPH (R04534, EC 1.1.1.100). Catalysed by 3-oxoacyl-[acyl-carrier protein] reductase: GBQ70_08270.
* 3-Oxododecanoyl-[acp] => (3R)-3-Hydroxydodecanoyl-[acyl-carrier protein]. (3R)-3-Hydroxydodecanoyl-[acyl-carrier protein] + NADP+ <=> 3-Oxododecanoyl-[acp] + NADPH + H+ (R04964, EC 1.1.1.100). Catalysed by 3-oxoacyl-[acyl-carrier protein] reductase: GBQ70_08270.
* 3-Oxotetradecanoyl-[acp] => (3R)-3-Hydroxytetradecanoyl-[acyl-carrier protein]. (3R)-3-Hydroxytetradecanoyl-[acyl-carrier protein] + NADP+ <=> 3-Oxotetradecanoyl-[acp] + NADPH + H+ (R04566, EC 1.1.1.100). Catalysed by 3-oxoacyl-[acyl-carrier protein] reductase: GBQ70_08270.
* 3-Oxohexadecanoyl-[acp] => (3R)-3-Hydroxypalmitoyl-[acyl-carrier protein]. (3R)-3-Hydroxypalmitoyl-[acyl-carrier protein] + NADP+ <=> 3-Oxohexadecanoyl-[acp] + NADPH + H+ (R04543, EC 1.1.1.100). Catalysed by 3-oxoacyl-[acyl-carrier protein] reductase: GBQ70_08270.
* 3-Oxopalmitoyl-CoA <=> Tetradecanoyl-CoA + Acetyl-CoA. Tetradecanoyl-CoA + Acetyl-CoA <=> CoA + 3-Oxopalmitoyl-CoA (R03991, EC 2.3.1.16). Catalysed by acetyl-CoA acyltransferase: GBQ70_06855.
* 3-Oxotetradecanoyl-CoA <=> Lauroyl-CoA + Acetyl-CoA. Lauroyl-CoA + Acetyl-CoA <=> CoA + 3-Oxotetradecanoyl-CoA (R03858, EC 2.3.1.16). Catalysed by acetyl-CoA acyltransferase: GBQ70_06855.
* 3-Oxododecanoyl-CoA <=> Decanoyl-CoA + Acetyl-CoA. Decanoyl-CoA + Acetyl-CoA <=> CoA + 3-Oxododecanoyl-CoA (R04742, EC 2.3.1.16). Catalysed by acetyl-CoA acyltransferase: GBQ70_06855.
* 3-Oxodecanoyl-CoA <=> Octanoyl-CoA + Acetyl-CoA. Octanoyl-CoA + Acetyl-CoA <=> CoA + 3-Oxodecanoyl-CoA (R03778, EC 2.3.1.16). Catalysed by acetyl-CoA acyltransferase: GBQ70_06855.
* 3-Oxooctanoyl-CoA <=> Hexanoyl-CoA + Acetyl-CoA. Hexanoyl-CoA + Acetyl-CoA <=> CoA + 3-Oxooctanoyl-CoA (R04747, EC 2.3.1.16). Catalysed by acetyl-CoA acyltransferase: GBQ70_06855.
* 3-Oxohexanoyl-CoA <=> Butanoyl-CoA + Acetyl-CoA. Acetyl-CoA + Butanoyl-CoA <=> CoA + 3-Oxohexanoyl-CoA (R01177, EC 2.3.1.16, 2.3.1.9). Catalysed by acetyl-CoA C-acetyltransferase: GBQ70_01335, GBQ70_14575; acetyl-CoA acyltransferase: GBQ70_06855.
* Acetoacetyl-CoA <=> Acetyl-CoA. 2 Acetyl-CoA <=> CoA + Acetoacetyl-CoA (R00238, EC 2.3.1.16, 2.3.1.9). Catalysed by acetyl-CoA C-acetyltransferase: GBQ70_01335, GBQ70_14575; acetyl-CoA acyltransferase: GBQ70_06855.
* Acetyl-CoA => Malonyl-CoA. ATP + Acetyl-CoA + HCO3- <=> ADP + Orthophosphate + Malonyl-CoA (R00742, EC 6.4.1.2). Catalysed by acetyl-CoA/propionyl-CoA/long-chain acyl-CoA carboxylase, biotin carboxylase, biotin carboxyl carrier protein: GBQ70_00145.
* 3-Oxostearoyl-[acp] => (3R)-3-Hydroxyoctadecanoyl-[acyl-carrier protein]. 3-Oxostearoyl-[acp] + NADPH + H+ <=> (3R)-3-Hydroxyoctadecanoyl-[acyl-carrier protein] + NADP+ (R07763, EC 1.1.1.100). Catalysed by 3-oxoacyl-[acyl-carrier protein] reductase: GBQ70_08270.

Related pathways
* Citrate cycle (TCA cycle)
